lane121s003958_shovill (franciscozorrilla/soil_auxo): Transport, Outer Membrane Porin
Organism: an organism or community that the file does not name
93 reactions and 2 genes.
The model file names no subsystems; reactions are grouped by the subsystem or pathway that their identifiers have in BiGG, VMH, KEGG or MetaCyc, so a group may be only a fragment of its pathway.

reaction | equation | compartment | EC | gene rule | PMID
23CAMPtex: 23cAMP transport via diffusion (extracellular to periplasm) | 2',3'-Cyclic AMP [extracellular space] <=> 2',3'-Cyclic AMP [periplasm] | several | - | - | -
23CCMPtex: 23cCMP transport via diffusion (extracellular to periplasm) | 2',3'-Cyclic CMP [extracellular space] <=> 2',3'-Cyclic CMP [periplasm] | several | - | - | -
23CGMPtex: 23cGMP transport via diffusion (extracellular to periplasm) | 2',3'-Cyclic GMP [extracellular space] <=> 2',3'-Cyclic GMP [periplasm] | several | - | - | -
23CUMPtex: 23cUMP transport via diffusion (extracellular to periplasm) | 2',3'-Cyclic UMP [extracellular space] <=> 2',3'-Cyclic UMP [periplasm] | several | - | - | -
ACGAtex: N-Acetyl-D-glucosamine transport via diffusion (extracellular to periplasm) | N-Acetyl-D-glucosamine [extracellular space] <=> N-Acetyl-D-glucosamine [periplasm] | several | - | - | -
ACMANAtex: N-acetyl-D-mannosamine transport via diffusion (extracellular to periplasm) | N-Acetyl-D-mannosamine [extracellular space] <=> N-Acetyl-D-mannosamine [periplasm] | several | - | - | -
ACtex: Acetate transport via diffusion (extracellular to periplasm) | Acetate [extracellular space] <=> Acetate [periplasm] | several | - | contig00022_49 | -
ADEtex: Adenine transport via diffusion (extracellular to periplasm) | Adenine [extracellular space] <=> Adenine [periplasm] | several | - | - | -
ALAtex: L-alanine transport via diffusion (extracellular to periplasm) | L-Alanine [extracellular space] <=> L-Alanine [periplasm] | several | - | - | -
ANHGMtex: GlcNAc-anhMurNAc transport via diffusion (extracellular to periplasm) | N-Acetyl-D-glucosamine(anhydrous)N-Acetylmuramic acid [extracellular space] <=> N-Acetyl-D-glucosamine(anhydrous)N-Acetylmuramic acid [periplasm] | several | - | - | -
ARBTtex: Arbutin transport via diffusion (extracellular to periplasm) | Arbutin [extracellular space] => Arbutin [periplasm] | several | - | - | -
ARBtex: L-arabinose transport via diffusion (extracellular to periplasm) | L-Arabinose [extracellular space] <=> L-Arabinose [periplasm] | several | - | - | -
ASNtex: L-asparagine transport via diffusion (extracellular to periplasm) | L-Asparagine [extracellular space] <=> L-Asparagine [periplasm] | several | - | - | -
BALAtex: Beta-alanine transport via diffusion (extracellular to periplasm) | Beta-Alanine [extracellular space] <=> Beta-Alanine [periplasm] | several | - | - | -
BUTSO3tex: Butanesulfonate transport via diffusion (extracellular to periplasm) | Butanesulfonate [extracellular space] <=> Butanesulfonate [periplasm] | several | - | contig00022_49 | -
BUTtex: Butyrate transport via diffusion (extracellular to periplasm) | Butyrate (n-C4:0) [extracellular space] <=> Butyrate (n-C4:0) [periplasm] | several | - | contig00022_49 | -
CA2tex: Calcium (Ca+2) transport via diffusion (extracellular to periplasm) | Calcium [extracellular space] <=> Calcium [periplasm] | several | 3.6.3.8 | contig00022_49 | -
CD2tex: Cadmium (Cd+2) transport via diffusion (extracellular to periplasm) | Cadmium [extracellular space] <=> Cadmium [periplasm] | several | - | contig00022_49 | -
CGLYtex: L-Cysteinylglycine transport via diffusion (extracellular to periplasm) | Cys Gly [extracellular space] <=> Cys Gly [periplasm] | several | - | - | -
CLtex: Chloride (Cl-1) transport via diffusion (extracellular to periplasm) | Chloride [extracellular space] <=> Chloride [periplasm] | several | - | contig00022_49 | -
CO2tex: CO2 transport via diffusion (extracellular to periplasm) | CO2 [extracellular space] <=> CO2 [periplasm] | several | - | contig00022_49 (can also be spontaneous) | -
COBALT2tex: Cobalt (Co+2) transport via diffusion (extracellular to periplasm) | Co2+ [extracellular space] <=> Co2+ [periplasm] | several | - | contig00022_49 | -
CU2tex: Copper (Cu+2) transport via diffusion (extracellular to periplasm) | Copper [extracellular space] <=> Copper [periplasm] | several | - | contig00022_49 | -
CYStex: L-cysteine transport via diffusion (extracellular to periplasm) | L-Cysteine [extracellular space] <=> L-Cysteine [periplasm] | several | - | - | -
CYTDtex: Cytidine transport via diffusion (extracellular to periplasm) | Cytidine [extracellular space] <=> Cytidine [periplasm] | several | - | - | -
DDGLCNtex: 2-dehydro-3-deoxy-D-gluconate transport via diffusion (extracellular to periplasm) | 2-Dehydro-3-deoxy-D-gluconate [extracellular space] <=> 2-Dehydro-3-deoxy-D-gluconate [periplasm] | several | - | - | -
DSERtex: D-serine transport via diffusion (extracellular to periplasm) | D-Serine [extracellular space] <=> D-Serine [periplasm] | several | - | - | -
ETHSO3tex: Ethanesulfonate transport via diffusion (extracellular to periplasm) | Ethanesulfonate [extracellular space] <=> Ethanesulfonate [periplasm] | several | - | contig00022_49 | -
ETOHtex: Ethanol transport via diffusion (extracellular to periplasm) | Ethanol [extracellular space] <=> Ethanol [periplasm] | several | - | contig00022_49 | -
FE2tex: Iron (II) transport via diffusion (extracellular to periplasm) | Fe2+ [extracellular space] <=> Fe2+ [periplasm] | several | - | contig00022_49 | -
FORtex: Formate transport via diffusion (extracellular to periplasm) | Formate [extracellular space] <=> Formate [periplasm] | several | - | contig00022_49 | -
FRULYStex: Fructoselysine transporter via diffusion (extracellular) | Fructoselysine [extracellular space] <=> Fructoselysine [periplasm] | several | - | - | -
FRUtex: D-fructose transport via diffusion (extracellular to periplasm) | D-Fructose [extracellular space] <=> D-Fructose [periplasm] | several | - | - | -
GALTtex: Galactitol transport via diffusion (extracellular to periplasm) | Galactitol [extracellular space] <=> Galactitol [periplasm] | several | - | - | -
GALURtex: D-galacturonate transport via diffusion (extracellular to periplasm) | D-Galacturonate [extracellular space] <=> D-Galacturonate [periplasm] | several | - | contig00022_49 | -
GAMtex: D-glucosamine transport via diffusion (extracellular to periplasm) | D-Glucosamine [extracellular space] <=> D-Glucosamine [periplasm] | several | - | - | -
GLCNtex: D-gluconate transport via diffusion (extracellular to periplasm) | D-Gluconate [extracellular space] <=> D-Gluconate [periplasm] | several | - | - | -
GLCURtex: D-glucuronat transport via diffusion (extracellular to periplasm) | D-Glucuronate [extracellular space] <=> D-Glucuronate [periplasm] | several | - | contig00022_49 | -
GLNtex: L-glutamine transport via diffusion (extracellular to periplasm) | L-Glutamine [extracellular space] <=> L-Glutamine [periplasm] | several | - | - | -
GLYBtex: Glycine betaine transport via diffusion (extracellular to periplasm) | Glycine betaine [extracellular space] <=> Glycine betaine [periplasm] | several | - | - | -
GLYC2Ptex: Glycerol-2-phosphate transport via diffusion (extracellular to periplasm) | Glycerol 2-phosphate [extracellular space] <=> Glycerol 2-phosphate [periplasm] | several | - | - | -
GLYCtex: Glycerol transport via diffusion (extracellular to periplasm) | Glycerol [extracellular space] <=> Glycerol [periplasm] | several | - | contig00022_49 | -
GLYtex: Glycine transport via diffusion (extracellular to periplasm) | Glycine [extracellular space] <=> Glycine [periplasm] | several | - | - | -
GSNtex: Guanosine transport via diffusion (extracellular to periplasm) | Guanosine [extracellular space] <=> Guanosine [periplasm] | several | - | - | -
H2Otex: H2O transport via diffusion (extracellular to periplasm) | H2O [extracellular space] <=> H2O [periplasm] | several | - | contig00022_49 (can also be spontaneous) | -
H2tex: Hydrogen transport via diffusion (extracellular to periplasm) | Hydrogen [extracellular space] <=> Hydrogen [periplasm] | several | - | contig00022_49 | -
Htex: Proton transport via diffusion (extracellular to periplasm) | H+ [extracellular space] <=> H+ [periplasm] | several | - | contig00022_49 | -
ILEtex: L-isoleucine transport via diffusion (extracellular to periplasm) | L-Isoleucine [extracellular space] <=> L-Isoleucine [periplasm] | several | - | contig00022_49 | -
ISETACtex: Isethionate transport via diffusion (extracellular to periplasm) | Isethionic acid [extracellular space] <=> Isethionic acid [periplasm] | several | - | contig00022_49 | -
Ktex: Potassium transport via diffusion (extracellular to periplasm) | Potassium [extracellular space] <=> Potassium [periplasm] | several | - | contig00022_49 | -
LEUtex: L-leucine transport via diffusion (extracellular to periplasm) | L-Leucine [extracellular space] <=> L-Leucine [periplasm] | several | - | contig00022_49 | -
LYStex: L-lysine transport via diffusion (extracellular to periplasm) | L-Lysine [extracellular space] <=> L-Lysine [periplasm] | several | - | contig00022_49 | -
MANtex: D-mannose transport via diffusion (extracellular to periplasm) | D-Mannose [extracellular space] <=> D-Mannose [periplasm] | several | - | - | -
MELIBtex: Melibiose transport via diffusion (extracellular to periplasm) | Melibiose [extracellular space] <=> Melibiose [periplasm] | several | - | - | -
MEOHtex: Methanol transport via diffusion (extracellular to periplasm) | Methanol [extracellular space] <=> Methanol [periplasm] | several | - | contig00022_49 (can also be spontaneous) | -
METtex: L-methionine transport via diffusion (extracellular to periplasm) | L-Methionine [extracellular space] <=> L-Methionine [periplasm] | several | - | - | -
MG2tex: Magnesium (Mg+2) transport via diffusion (extracellular to periplasm) | Magnesium [extracellular space] <=> Magnesium [periplasm] | several | - | contig00022_49 | -
MNLtex: Mannitol transport via diffusion (extracellular to periplasm) | D-Mannitol [extracellular space] <=> D-Mannitol [periplasm] | several | - | - | -
MNtex: Manganese (Mn+2) transport via diffusion (extracellular to periplasm) | Manganese [extracellular space] <=> Manganese [periplasm] | several | - | contig00022_49 | -
MOBDtex: Molybdate transport via diffusion (extracellular to periplasm) | Molybdate [extracellular space] <=> Molybdate [periplasm] | several | - | contig00022_49 | -
MSO3tex: Methanesulfonate transport via diffusion (extracellular to periplasm) | Methanesulfonate [extracellular space] <=> Methanesulfonate [periplasm] | several | - | contig00022_49 | -
NAtex: Sodium transport via diffusion (extracellular to periplasm) | Sodium [extracellular space] <=> Sodium [periplasm] | several | - | contig00022_49 | -
NH4tex: Ammonia transport via diffusion (extracellular to periplasm) | Ammonium [extracellular space] <=> Ammonium [periplasm] | several | - | contig00022_49 (can also be spontaneous) | -
NI2tex: Nickel transport via diffusion (extracellular to periplasm) | Nickel [extracellular space] <=> Nickel [periplasm] | several | - | contig00022_49 | -
NO2tex: Nitrite transport via diffusion (extracellular to periplasm) | Nitrite [extracellular space] <=> Nitrite [periplasm] | several | - | contig00022_49 | -
NO3tex: Nitrate transport via diffusion (extracellular to periplasm) | Nitrate [extracellular space] <=> Nitrate [periplasm] | several | - | contig00022_49 | -
NOtex: Nitric oxide transport via diffusion (extracellular to periplasm) | Nitric oxide [extracellular space] <=> Nitric oxide [periplasm] | several | - | - | -
O2tex: Oxygen transport via diffusion (extracellular to periplasm) | O2 [extracellular space] <=> O2 [periplasm] | several | - | none (spontaneous) | -
ORNtex: Ornithine transport via diffusion (extracellular to periplasm) | Ornithine [extracellular space] <=> Ornithine [periplasm] | several | - | - | -
PHEtex: L-phenylalanine transport via diffusion (extracellular to periplasm) | L-Phenylalanine [extracellular space] <=> L-Phenylalanine [periplasm] | several | - | - | -
PItex: Phosphate transport via diffusion (extracellular to periplasm) | Phosphate [extracellular space] <=> Phosphate [periplasm] | several | - | contig00022_49 | -
PPAtex: Propionate transport via diffusion | Propionate (n-C3:0) [extracellular space] <=> Propionate (n-C3:0) [periplasm] | several | - | contig00022_49 | -
PROGLYtex: L-Prolinylglycine transport via diffusion (extracellular to periplasm) | L-Prolinylglycine [extracellular space] <=> L-Prolinylglycine [periplasm] | several | - | - | -
PTRCtex: Putrescine transport via diffusion (extracellular to periplasm) | Putrescine [extracellular space] <=> Putrescine [periplasm] | several | - | - | -
PYRtex: Pyruvate transport via diffusion (extracellular to periplasm) | Pyruvate [extracellular space] <=> Pyruvate [periplasm] | several | - | contig00022_49 | -
RAFFtex: Raffinose transport transport via diffusion extracellular to periplasm | Raffinose [extracellular space] <=> Raffinose [periplasm] | several | - | - | -
RIBtex: Ribose transport via diffusion (extracellular to periplasm) | D-Ribose [extracellular space] <=> D-Ribose [periplasm] | several | - | - | -
SBTtex: D-sorbitol transport via diffusion (extracellular to periplasm) | D-Sorbitol [extracellular space] <=> D-Sorbitol [periplasm] | several | - | - | -
SO3tex: Sulfite transport via diffusion (extracellular to periplasm) | Sulfite [extracellular space] <=> Sulfite [periplasm] | several | - | contig00022_49 | -
SO4tex: Sulfate transport via diffusion (extracellular to periplasm) | Sulfate [extracellular space] <=> Sulfate [periplasm] | several | - | contig00022_49 | -
SUCRtex: Sucrose transport transport via diffusion (extracellular to periplasm) | Sucrose [extracellular space] <=> Sucrose [periplasm] | several | - | - | -
SUCtpp: Sucrose transport via permease | Sucrose [periplasm] => Sucrose [cytosol] | several | - | contig00006_236 | -
SULFACtex: Sulfoaceate transport via diffusion (extracellular to periplasm) | Sulfoacetate [extracellular space] <=> Sulfoacetate [periplasm] | several | - | contig00022_49 | -
TAURtex: Taurine transport via diffusion (extracellular to periplasm) | Taurine [extracellular space] <=> Taurine [periplasm] | several | - | contig00022_49 | -
THMtex: Thiamine transport via diffusion (extracellular to periplasm) | Thiamin [extracellular space] <=> Thiamin [periplasm] | several | - | - | -
THRtex: L-threonine transport via diffusion (extracellular to periplasm) | L-Threonine [extracellular space] <=> L-Threonine [periplasm] | several | - | - | -
TREtex: Trehalose transport via diffusion (extracellular to periplasm) | Trehalose [extracellular space] <=> Trehalose [periplasm] | several | - | - | -
TRPtex: L-tryptophan transport via diffusion (extracellular to periplasm) | L-Tryptophan [extracellular space] <=> L-Tryptophan [periplasm] | several | - | - | -
TSULtex: Thiosulfate transport via diffusion (extracellular to periplasm) | Thiosulfate [extracellular space] <=> Thiosulfate [periplasm] | several | - | contig00022_49 | -
TYRtex: L-tyrosine transport via diffusion (extracellular to periplasm) | L-Tyrosine [extracellular space] <=> L-Tyrosine [periplasm] | several | - | - | -
VALtex: L-valine transport via diffusion (extracellular to periplasm) | L-Valine [extracellular space] <=> L-Valine [periplasm] | several | - | contig00022_49 | -
XYLtex: D-xylose transport via diffusion (extracellular to periplasm) | D-Xylose [extracellular space] <=> D-Xylose [periplasm] | several | - | - | -
Zn2tex: Zinc (Zn+2) transport via diffusion (extracellular to periplasm) | Zinc [extracellular space] <=> Zinc [periplasm] | several | - | contig00022_49 | -

Genes: contig00022_49, contig00006_236